beta-alanine degradation II in an organism or community that the file does not name
Subsystem of Mada106 (Talon-Jost/SynCom), a genome-scale metabolic model of an organism or community that the file does not name. It holds 5 reactions and 2 genes.

reaction | equation | compartment | EC | gene rule | PMID
rxn00501_c0: 3-Oxopropanoate:NAD+ oxidoreductase (decarboxylating, CoA-acetylating) | NAD + CoA + 3-Oxopropanoate => CO2 + NADH + Acetyl-CoA | cytosol | 1.2.1.18 | gnl_DSMZ_unitig_0_quiver_consensus_3193474_3192038 | -
rxn00502_c0: 3-Oxopropanoate:NADP+ oxidoreductase (decarboxylating, CoA-acetylating) | NADP + CoA + 3-Oxopropanoate => CO2 + NADPH + Acetyl-CoA | cytosol | 1.2.1.18 | gnl_DSMZ_unitig_0_quiver_consensus_3193474_3192038 | -
rxn00532_c0: 3-oxopropanoate:NADP+ oxidoreductase (CoA-malonylating) | NADP + CoA + 3-Oxopropanoate <=> H+ + NADPH + Malonyl-CoA | cytosol | 1.2.1.18 | gnl_DSMZ_unitig_0_quiver_consensus_3193474_3192038 | -
rxn00656_c0: L-Alanine:3-oxopropanoate aminotransferase | L-Alanine + 3-Oxopropanoate <=> Pyruvate + beta-Alanine | cytosol | 2.6.1.18 | gnl_DSMZ_unitig_0_quiver_consensus_1020721_1019390 | -
rxn02925_c0: L-Alanine:3-oxopropanoate aminotransferase | L-Alanine + 3-Oxo-2-methylpropanoate <=> Pyruvate + L-3-Amino-isobutyrate | cytosol | 2.6.1.18 | gnl_DSMZ_unitig_0_quiver_consensus_1020721_1019390 | -

Genes: gnl_DSMZ_unitig_0_quiver_consensus_3193474_3192038, gnl_DSMZ_unitig_0_quiver_consensus_1020721_1019390